AGORA2 Bifidobacterium breve 689b: Vitamin B12 metabolism
Organism: Bifidobacterium breve 689b
15 reactions.

1. Cobinamide adenyltransferase (CBIAT), EC 2.5.1.17
   ATP + Cobinamide + H+ <-> Adenosyl cobinamide + triphosphate(5-)  (cytosol)

2. Adenosyl cobinamide kinase (ADOCBIK), EC 2.7.1.156
   Adenosyl cobinamide + ATP -> Adenosyl cobinamide phosphate + ADP + H+  (cytosol)

3. Adenosyl cobinamide phosphate guanyltransferase (ACBIPGT), EC 2.7.1.156
   Adenosyl cobinamide phosphate + GTP + H+ -> Adenosine-GDP-cobinamide + Diphosphate  (cytosol)

4. Adenosylcobalamin 5-phosphate synthase (ADOCBLS), EC 3.1.3.73
   Adenosine-GDP-cobinamide + N1-(alpha-D-ribosyl)-5,6-dimethylbenzimidazole -> Adenosylcobalamin + GMP + H+  (cytosol)

5. cob(I)alamin adenosyltransferase (CBLAT), EC 2.5.1.17
   ATP + Cob(I)alamin + H+ <-> Adenosylcobalamin + triphosphate(5-)  (cytosol)

6. precorrin-4 C11-methyltransferase (CPC4MT), EC 2.1.1.133
   S-Adenosyl-L-methionine + cobalt-precorrin 4 -> S-Adenosyl-L-homocysteine + cobalt-precorrin 5 + H+  (cytosol)

7. precorrin-5 C1-methyltransferase (CPC5MT), EC 2.1.1.-
   S-Adenosyl-L-methionine + cobalt-precorrin 5 + H2O -> Acetaldehyde + S-Adenosyl-L-homocysteine + cobalt-precorrin 6 + H+  (cytosol)

8. Oxygen Independent coproporphyrinogen-III oxidase (CPPPGO2), EC 1.3.99.22
   2 S-Adenosyl-L-methionine + Coproporphyrinogen III -> 2 CO2 + 2 5-Deoxyadenosine + 2 L-methionine + Protoporphyrinogen IX  (cytosol)

9. protoporphyrinogen oxidase (anaerobic) (PPPGO3), EC 1.3.3.4
   3 Fumarate + Protoporphyrinogen IX -> Protoporphyrin + 3 Succinate  (cytosol)

10. cob(II)yrinic acid a,c-diamide reductase (CYRDAR), EC 1.16.8.1
   2 Cob(II)yrinate a,c diamide + NADH -> 2 Cob(I)yrinate a,c diamide + H+ + NAD+  (cytosol)

11. L threonine kinase (LTHRK), EC 2.7.1.177
   ATP + L-threonine -> ADP + H+ + L-Threonine O-3-phosphate  (cytosol)

12. alpha-ribazole 5-phosphate phosphatase (RZ5PP), EC 3.1.3.-
   N1-(5-Phospho-alpha-D-ribosyl)-5,6-dimethylbenzimidazole + H2O -> phosphate + N1-(alpha-D-ribosyl)-5,6-dimethylbenzimidazole  (cytosol)

13. uroporphyrinogen methyltransferase (UPP3MT), EC 2.1.1.107
   2 S-Adenosyl-L-methionine + Uroporphyrinogen III -> 2 S-Adenosyl-L-homocysteine + dihydrosirohydrochlorin + H+  (cytosol)

14. sirohydrochlorin dehydrogenase (NAD) (SHCHD2), EC 1.3.1.76, 2.1.1.107
   dihydrosirohydrochlorin + NAD+ -> H+ + NADH + sirohydrochlorin  (cytosol)

15. sirohydrochlorin ferrochelatase (SHCHF), EC 2.1.1.107, 1.3.1.76, 4.99.1.4
   Fe2+ + sirohydrochlorin -> 3 H+ + Siroheme  (cytosol)